SRR9205696.asm1 (Gibbons-Lab/2021_microbiome_course_data): PHAs Metabolism
Organism: an organism or community that the file does not name
72 reactions and 3 genes.
The model file names no subsystems; reactions are grouped by the subsystem or pathway that their identifiers have in BiGG, VMH, KEGG or MetaCyc, so a group may be only a fragment of its pathway.

1. 3 Hydroxyacyl ACPCoA Transacylase (3HAACOAT80)
   (R)-3-Hydroxyoctanoyl-[acyl-carrier protein] + Coenzyme A ⇌ Acyl carrier protein + (R)-Hydroxyoctanoyl-CoA  (cytosol)

2. 3 hydroxyacyl Coa dehydratase   3R  3 hydroxyoctanoyl CoA (RECOAH3)
   (R)-Hydroxyoctanoyl-CoA ⇌ H2O + Trans-Oct-2-enoyl-CoA  (cytosol)

3. R hydroxy acyl CoA thioesterase  C80 (RHACOAE80)
   (R)-Hydroxyoctanoyl-CoA + H2O → 3 hydroxyoctanoic acid + Coenzyme A + H+  (cytosol)

4. R 3 Hydroxyacid Acyl CoA Synthetase  C80 (ACSPHAC80)
   3 hydroxyoctanoic acid + ATP + Coenzyme A → (R)-Hydroxyoctanoyl-CoA + AMP + Diphosphate  (cytosol)
   Genes: k141_47_160 or k141_58_73

5. 3R  3 Hydroxyacyl CoANADP oxidoreductase (RHACOAR80), EC 1.1.1.36
   3-Oxooctanoyl-CoA + H+ + Nicotinamide adenine dinucleotide phosphate - reduced ⇌ (R)-Hydroxyoctanoyl-CoA + Nicotinamide adenine dinucleotide phosphate  (cytosol)
   Genes: k141_44_19

6. R 3 Hydroxyacid Acyl CoA Synthetase  C40 (ACSPHAC40)
   ATP + (R)-3-Hydroxybutanoate + Coenzyme A → (R)-3-Hydroxybutyryl-CoA + AMP + Diphosphate  (cytosol)
   Genes: k141_47_160 or k141_58_73

7. 3R  3 Hydroxyacyl CoANADP oxidoreductase (RHACOAR100), EC 1.1.1.36
   3-Oxodecanoyl-CoA + H+ + Nicotinamide adenine dinucleotide phosphate - reduced ⇌ (R)-Hydroxydecanoyl-CoA + Nicotinamide adenine dinucleotide phosphate  (cytosol)
   Genes: k141_44_19

8. R hydroxy acyl CoA thioesterase  C100 (RHACOAE100)
   (R)-Hydroxydecanoyl-CoA + H2O → 3 hydroxydecanoic acid + Coenzyme A + H+  (cytosol)

9. R 3 Hydroxyacid Acyl CoA Synthetase  C100 (ACSPHAC100)
   3 hydroxydecanoic acid + ATP + Coenzyme A → (R)-Hydroxydecanoyl-CoA + AMP + Diphosphate  (cytosol)
   Genes: k141_47_160 or k141_58_73

10. R  Hydroxyacyl CoANADP oxidoreductase (RHACOAR120)
   3-Oxododecanoyl-CoA + H+ + Nicotinamide adenine dinucleotide phosphate - reduced ⇌ (R)-3-Hydroxydodecanoyl-CoA + Nicotinamide adenine dinucleotide phosphate  (cytosol)
   Genes: k141_44_19

11. R hydroxy acyl CoA thioesterase  C120 (RHACOAE120)
   (R)-3-Hydroxydodecanoyl-CoA + H2O → 3 Hydroxydodecanoic acid + Coenzyme A + H+  (cytosol)

12. R 3 Hydroxyacid Acyl CoA Synthetase  C120 (ACSPHAC120)
   3 Hydroxydodecanoic acid + ATP + Coenzyme A → (R)-3-Hydroxydodecanoyl-CoA + AMP + Diphosphate  (cytosol)
   Genes: k141_47_160 or k141_58_73

13. R  Hydroxyacyl CoANADP oxidoreductase (RHACOAR121d5)
   3 oxo 5Z dodedecenyl CoA + H+ + Nicotinamide adenine dinucleotide phosphate - reduced ⇌ (R)-Hydroxydodecanoyl-5-en-CoA + Nicotinamide adenine dinucleotide phosphate  (cytosol)
   Genes: k141_44_19

14. R hydroxy acyl CoA thioesterase  C121 (RHACOAE121)
   (R)-Hydroxydodecanoyl-5-en-CoA + H2O → 3 Hydroxydodecanoic 5 en acid + Coenzyme A + H+  (cytosol)

15. R 3 Hydroxyacid Acyl CoA Synthetase  C121 (ACSPHAC121)
   3 Hydroxydodecanoic 5 en acid + ATP + Coenzyme A → (R)-Hydroxydodecanoyl-5-en-CoA + AMP + Diphosphate  (cytosol)
   Genes: k141_47_160 or k141_58_73

16. R  Hydroxyacyl CoANADP oxidoreductase (RHACOAR121d6)
   3 oxo 6Z dodedecenyl CoA + H+ + Nicotinamide adenine dinucleotide phosphate - reduced ⇌ 3 hydroxy 6Z dodedecenyl CoA + Nicotinamide adenine dinucleotide phosphate  (cytosol)
   Genes: k141_44_19

17. R hydroxy acyl CoA thioesterase  C121d6 (RHACOAE121d6)
   3 hydroxy 6Z dodedecenyl CoA + H2O → 3 Hydroxydodecanoic 6 en acid + Coenzyme A + H+  (cytosol)

18. R 3 Hydroxyacid Acyl CoA Synthetase  C121d6 (ACSPHAC121d6)
   3 Hydroxydodecanoic 6 en acid + ATP + Coenzyme A → 3 hydroxy 6Z dodedecenyl CoA + AMP + Diphosphate  (cytosol)
   Genes: k141_47_160 or k141_58_73

19. 3R  3 Hydroxyacyl CoANADP oxidoreductase (RHACOAR140), EC 1.1.1.36
   3-Oxotetradecanoyl-CoA + H+ + Nicotinamide adenine dinucleotide phosphate - reduced ⇌ (R)-3-hydroxytetradecanoyl-coa + Nicotinamide adenine dinucleotide phosphate  (cytosol)
   Genes: k141_44_19

20. R hydroxy acyl CoA thioesterase  C140 (RHACOAE140)
   (R)-3-hydroxytetradecanoyl-coa + H2O → 3 Hydroxytetradecanoic acid + Coenzyme A + H+  (cytosol)

21. R 3 Hydroxyacid Acyl CoA Synthetase  C140 (ACSPHAC140)
   3 Hydroxytetradecanoic acid + ATP + Coenzyme A → (R)-3-hydroxytetradecanoyl-coa + AMP + Diphosphate  (cytosol)
   Genes: k141_47_160 or k141_58_73

22. R  Hydroxyacyl CoANADP oxidoreductase (RHACOAR141d5)
   3 oxo 5Z tetradecenyl CoA + H+ + Nicotinamide adenine dinucleotide phosphate - reduced ⇌ 3 hydroxy 5Z tetradecenyl CoA + Nicotinamide adenine dinucleotide phosphate  (cytosol)
   Genes: k141_44_19

23. R hydroxy acyl CoA thioesterase  C141 (RHACOAE141d5)
   3 hydroxy 5Z tetradecenyl CoA + H2O → 3 hydroxy 5Z tetradecenic acid + Coenzyme A + H+  (cytosol)

24. R 3 Hydroxyacid Acyl CoA Synthetase  C141 (ACSPHAC141d5)
   3 hydroxy 5Z tetradecenic acid + ATP + Coenzyme A → 3 hydroxy 5Z tetradecenyl CoA + AMP + Diphosphate  (cytosol)
   Genes: k141_47_160 or k141_58_73

25. R  Hydroxyacyl CoANADP oxidoreductase (RHACOAR141d7)
   3 oxo 7Z tetradecenyl CoA + H+ + Nicotinamide adenine dinucleotide phosphate - reduced ⇌ (R)-3-hydroxy-cis-myristol-7-eoyl-CoA + Nicotinamide adenine dinucleotide phosphate  (cytosol)
   Genes: k141_44_19

26. R hydroxy acyl CoA thioesterase  C141 (RHACOAE141)
   (R)-3-hydroxy-cis-myristol-7-eoyl-CoA + H2O → 3 hydroxy cis myristol 7 en + Coenzyme A + H+  (cytosol)

27. R 3 Hydroxyacid Acyl CoA Synthetase  C141 (ACSPHAC141)
   3 hydroxy cis myristol 7 en + ATP + Coenzyme A → (R)-3-hydroxy-cis-myristol-7-eoyl-CoA + AMP + Diphosphate  (cytosol)
   Genes: k141_47_160 or k141_58_73

28. R  Hydroxyacyl CoANADP oxidoreductase (RHACOAR142)
   3 oxo 5Z 8Z tetradec dienyl CoA + H+ + Nicotinamide adenine dinucleotide phosphate - reduced ⇌ 3 hydroxy 5Z 8Z tetradecedienyl CoA + Nicotinamide adenine dinucleotide phosphate  (cytosol)
   Genes: k141_44_19

29. R hydroxy acyl CoA thioesterase  C142 (RHACOAE142)
   3 hydroxy 5Z 8Z tetradecedienyl CoA + H2O → 3 hydroxy 5Z 8Z tetradecedienic acid + Coenzyme A + H+  (cytosol)

30. R 3 Hydroxyacid Acyl CoA Synthetase  C142 (ACSPHAC142)
   3 hydroxy 5Z 8Z tetradecedienic acid + ATP + Coenzyme A → 3 hydroxy 5Z 8Z tetradecedienyl CoA + AMP + Diphosphate  (cytosol)
   Genes: k141_47_160 or k141_58_73

31. 3R  3 Hydroxyacyl CoANADP oxidoreductase (RHACOAR60), EC 1.1.1.36
   3-Oxohexanoyl-CoA + H+ + Nicotinamide adenine dinucleotide phosphate - reduced ⇌ (R)-Hydroxyhexanoyl-CoA + Nicotinamide adenine dinucleotide phosphate  (cytosol)
   Genes: k141_44_19

32. R hydroxy acyl CoA thioesterase  C60 (RHACOAE60)
   (R)-Hydroxyhexanoyl-CoA + H2O → 3 hydroxyhexanoic acid + Coenzyme A + H+  (cytosol)

33. R 3 Hydroxyacid Acyl CoA Synthetase  C60 (ACSPHAC60)
   3 hydroxyhexanoic acid + ATP + Coenzyme A → (R)-Hydroxyhexanoyl-CoA + AMP + Diphosphate  (cytosol)
   Genes: k141_47_160 or k141_58_73

34. 3R  3 Hydroxyacyl CoANADP oxidoreductase (RHACOAR70)
   3 oxoheptanoyl CoA + H+ + Nicotinamide adenine dinucleotide phosphate - reduced ⇌ 3 Hydroxyheptanoyl CoA + Nicotinamide adenine dinucleotide phosphate  (cytosol)
   Genes: k141_44_19

35. R hydroxy acyl CoA thioesterase  C70 (RHACOAE70)
   3 Hydroxyheptanoyl CoA + H2O → 3 hydroxyheptanoic acid + Coenzyme A + H+  (cytosol)

36. R 3 Hydroxyacid Acyl CoA Synthetase  C70 (ACSPHAC70)
   3 hydroxyheptanoic acid + ATP + Coenzyme A → 3 Hydroxyheptanoyl CoA + AMP + Diphosphate  (cytosol)
   Genes: k141_47_160 or k141_58_73

37. 3R  3 Hydroxyacyl CoANADP oxidoreductase (RHACOAR90)
   3 Oxononanoyl CoA + H+ + Nicotinamide adenine dinucleotide phosphate - reduced ⇌ 3 Hydroxynonanoyl CoA + Nicotinamide adenine dinucleotide phosphate  (cytosol)
   Genes: k141_44_19

38. R hydroxy acyl CoA thioesterase  C90 (RHACOAE90)
   3 Hydroxynonanoyl CoA + H2O → 3 hydroxynonanoic acid + Coenzyme A + H+  (cytosol)

39. R 3 Hydroxyacid Acyl CoA Synthetase  C90 (ACSPHAC90)
   3 hydroxynonanoic acid + ATP + Coenzyme A → 3 Hydroxynonanoyl CoA + AMP + Diphosphate  (cytosol)
   Genes: k141_47_160 or k141_58_73

40. R  Hydroxyacyl CoANADP oxidoreductase (RHACOARP100)
   3 Oxophenyldecanoyl CoA + H+ + Nicotinamide adenine dinucleotide phosphate - reduced ⇌ 3 Hydroxyphenyldecanoyl CoA + Nicotinamide adenine dinucleotide phosphate  (cytosol)
   Genes: k141_44_19

41. R hydroxy phenyl acyl CoA thioesterase  Phenyl C100 (RHACOAEP100)
   3 Hydroxyphenyldecanoyl CoA + H2O → 3 Hydroxy 10 phenyldecanoic acid + Coenzyme A + H+  (cytosol)

42. R 3 Hydroxyacid Acyl CoA Synthetase  Phenyl C100 (ACSPHACP100)
   3 Hydroxy 10 phenyldecanoic acid + ATP + Coenzyme A → 3 Hydroxyphenyldecanoyl CoA + AMP + Diphosphate  (cytosol)
   Genes: k141_58_73

43. R  Hydroxyacyl CoANADP oxidoreductase (RHACOARP40)
   3 Oxophenylbutanoyl CoA + H+ + Nicotinamide adenine dinucleotide phosphate - reduced ⇌ 3 Hydroxyphenylbutanoyl CoA + Nicotinamide adenine dinucleotide phosphate  (cytosol)
   Genes: k141_44_19

44. R hydroxy phenyl acyl CoA thioesterase  Phenyl C40 (RHACOAEP40)
   3 Hydroxyphenylbutanoyl CoA + H2O → 3 Hydroxyphenylbutanoic acid + Coenzyme A + H+  (cytosol)

45. R 3 Hydroxyacid Acyl CoA Synthetase  Phenyl C40 (ACSPHACP40)
   3 Hydroxyphenylbutanoic acid + ATP + Coenzyme A → 3 Hydroxyphenylbutanoyl CoA + AMP + Diphosphate  (cytosol)
   Genes: k141_58_73

46. R  Hydroxyacyl CoANADP oxidoreductase (RHACOARP50)
   3 Oxophenylpentanoyl CoA + H+ + Nicotinamide adenine dinucleotide phosphate - reduced ⇌ 3 Hydroxyphenylpentanoyl CoA + Nicotinamide adenine dinucleotide phosphate  (cytosol)
   Genes: k141_44_19

47. R hydroxy phenyl acyl CoA thioesterase  Phenyl C50 (RHACOAEP50)
   3 Hydroxyphenylpentanoyl CoA + H2O → 3 Hydroxy 5 phenylpentanoic acic + Coenzyme A + H+  (cytosol)

48. R 3 Hydroxyacid Acyl CoA Synthetase  Phenyl C50 (ACSPHACP50)
   3 Hydroxy 5 phenylpentanoic acic + ATP + Coenzyme A → 3 Hydroxyphenylpentanoyl CoA + AMP + Diphosphate  (cytosol)
   Genes: k141_58_73

49. R  Hydroxyacyl CoANADP oxidoreductase (RHACOARP60)
   3 Oxophenylhexanoyl CoA + H+ + Nicotinamide adenine dinucleotide phosphate - reduced ⇌ 3 Hydroxyphenylhexanoyl CoA + Nicotinamide adenine dinucleotide phosphate  (cytosol)
   Genes: k141_44_19

50. R hydroxy phenyl acyl CoA thioesterase  Phenyl C60 (RHACOAEP60)
   3 Hydroxyphenylhexanoyl CoA + H2O → 3 Hydroxy 6 phenylhexanoic acid + Coenzyme A + H+  (cytosol)

51. R 3 Hydroxyacid Acyl CoA Synthetase  Phenyl C60 (ACSPHACP60)
   3 Hydroxy 6 phenylhexanoic acid + ATP + Coenzyme A → 3 Hydroxyphenylhexanoyl CoA + AMP + Diphosphate  (cytosol)
   Genes: k141_58_73

52. R  Hydroxyacyl CoANADP oxidoreductase (RHACOARP70)
   3 Oxophenylheptanoyl CoA + H+ + Nicotinamide adenine dinucleotide phosphate - reduced ⇌ 3 Hydroxyphenylheptanoyl CoA + Nicotinamide adenine dinucleotide phosphate  (cytosol)
   Genes: k141_44_19

53. R hydroxy phenyl acyl CoA thioesterase  Phenyl C70 (RHACOAEP70)
   3 Hydroxyphenylheptanoyl CoA + H2O → 3 Hydroxy 7 phenylheptanoic acid + Coenzyme A + H+  (cytosol)

54. R 3 Hydroxyacid Acyl CoA Synthetase  Phenyl C70 (ACSPHACP70)
   3 Hydroxy 7 phenylheptanoic acid + ATP + Coenzyme A → 3 Hydroxyphenylheptanoyl CoA + AMP + Diphosphate  (cytosol)
   Genes: k141_58_73

55. R  Hydroxyacyl CoANADP oxidoreductase (RHACOARP80)
   3 Oxophenyloctanoyl CoA + H+ + Nicotinamide adenine dinucleotide phosphate - reduced ⇌ 3 Hydroxyphenyloctanoyl CoA + Nicotinamide adenine dinucleotide phosphate  (cytosol)
   Genes: k141_44_19

56. R hydroxy phenyl acyl CoA thioesterase  Phenyl C80 (RHACOAEP80)
   3 Hydroxyphenyloctanoyl CoA + H2O → 3 Hydroxy 8 phenyloctanoic acid + Coenzyme A + H+  (cytosol)

57. R 3 Hydroxyacid Acyl CoA Synthetase  Phenyl C80 (ACSPHACP80)
   3 Hydroxy 8 phenyloctanoic acid + ATP + Coenzyme A → 3 Hydroxyphenyloctanoyl CoA + AMP + Diphosphate  (cytosol)
   Genes: k141_58_73

58. R  Hydroxyacyl CoANADP oxidoreductase (RHACOARP90)
   3 Oxophenylnonanoyl CoA + H+ + Nicotinamide adenine dinucleotide phosphate - reduced ⇌ 3 Hydroxyphenylnonanoyl CoA + Nicotinamide adenine dinucleotide phosphate  (cytosol)
   Genes: k141_44_19

59. R hydroxy phenyl acyl CoA thioesterase  Phenyl C90 (RHACOAEP90)
   3 Hydroxyphenylnonanoyl CoA + H2O → 3 Hydroxy 9 phenylnonanoic acid + Coenzyme A + H+  (cytosol)

60. R 3 Hydroxyacid Acyl CoA Synthetase  Phenyl C90 (ACSPHACP90)
   3 Hydroxy 9 phenylnonanoic acid + ATP + Coenzyme A → 3 Hydroxyphenylnonanoyl CoA + AMP + Diphosphate  (cytosol)
   Genes: k141_58_73

61. R  Hydroxyacyl CoANADP oxidoreductase (RHACOART60)
   3 Oxo 6 acetylthiohexanoyl CoA + H+ + Nicotinamide adenine dinucleotide phosphate - reduced ⇌ 3 Hydroxy 6 acetylthiohexanoyl CoA + Nicotinamide adenine dinucleotide phosphate  (cytosol)
   Genes: k141_44_19

62. R hydroxy acetylthio acyl CoA thioesterase  Acetylthio C60 (RHACOAET60)
   3 Hydroxy 6 acetylthiohexanoyl CoA + H2O → 3 Hydroxy 6acetylthiohexanoic acid + Coenzyme A + H+  (cytosol)

63. R 3 Hydroxyacid Acyl CoA Synthetase  Acetylthio C60 (ACSPHACT60)
   3 Hydroxy 6acetylthiohexanoic acid + ATP + Coenzyme A → 3 Hydroxy 6 acetylthiohexanoyl CoA + AMP + Diphosphate  (cytosol)
   Genes: k141_58_73

64. R 3 Hydroxyacid Acyl CoA Synthetase  C101 (ACSPHAC101)
   3 Hydroxy 4Z decenic acid + ATP + Coenzyme A → 3 Hydroxy 4Z decenoyl CoA + AMP + Diphosphate  (cytosol)
   Genes: k141_47_160 or k141_58_73

65. R hydroxy phenyl acyl CoA thioesterase  C101 (RHACOAEP101)
   3 Hydroxy 4Z decenoyl CoA + H2O → 3 Hydroxy 4Z decenic acid + Coenzyme A + H+  (cytosol)

66. R 3 Hydroxyacid Acyl CoA Synthetase  C160 (ACSPHAC160)
   3 Hydroxyhexadecanoic acid + ATP + Coenzyme A → 3 Hydroxyhexadecanoyl CoA + AMP + Diphosphate  (cytosol)
   Genes: k141_47_160 or k141_58_73

67. R hydroxy acyl CoA thioesterase  C160 (RHACOAE160)
   3 Hydroxyhexadecanoyl CoA + H2O → 3 Hydroxyhexadecanoic acid + Coenzyme A + H+  (cytosol)

68. R 3 Hydroxyacid Acyl CoA Synthetase  C50 (ACSPHAC50)
   3 Hydroxypentanoic acid + ATP + Coenzyme A → 3 Hydroxpypentoyl CoA + AMP + Diphosphate  (cytosol)
   Genes: k141_47_160 or k141_58_73

69. 3 hydroxyacyl Coa dehydratase   3R  3 hydroxypentanoyl CoA (RECOAH8)
   3 Hydroxpypentoyl CoA ⇌ H2O + Pent-2-enoyl-CoA  (cytosol)

70. R hydroxy acyl CoA thioesterase  C50 (RHACOAE50)
   3 Hydroxpypentoyl CoA + H2O → 3 Hydroxypentanoic acid + Coenzyme A + H+  (cytosol)

71. R 3 Hydroxyacid Acyl CoA Synthetase  Acetylthio C40 (ACSPHACT40)
   3 Hydroxy 4 acetylthiobutanoic acid + ATP + Coenzyme A → 3 Hydroxy 4 acetylthiobutanyl CoA + AMP + Diphosphate  (cytosol)
   Genes: k141_58_73

72. R hydroxy acetylthio acyl CoA thioesterase  Acetylthio C40 (RHACOAET40)
   3 Hydroxy 4 acetylthiobutanyl CoA + H2O → 3 Hydroxy 4 acetylthiobutanoic acid + Coenzyme A + H+  (cytosol)